EMBL GEMs Lactobacillus amylolyticus L6: Purine and Pyrimidine Biosynthesis
Organism: Lactobacillus amylolyticus L6
19 reactions and 13 genes.
The model file names no subsystems; reactions are grouped by the subsystem or pathway that their identifiers have in BiGG, VMH, KEGG or MetaCyc, so a group may be only a fragment of its pathway.

1. Aspartate carbamoyltransferase, EC 2.1.3.2
   L-Aspartate + Carbamoyl phosphate → N-Carbamoyl-L-aspartate + H+ + Phosphate  (cytosol)
   Genes: WP_080881266.1

2. Dihydroorotase, EC 3.5.2.3
   (S)-Dihydroorotate + H2O ⇌ N-Carbamoyl-L-aspartate + H+  (cytosol)
   Genes: WP_080881267.1

3. CTP synthase (glutamine), EC 6.3.4.2
   ATP + L-Glutamine + H2O + UTP → ADP + CTP + L-Glutamate + 2 H+ + Phosphate  (cytosol)
   Genes: WP_080881107.1

4. Dihydoorotic acid dehydrogenase (quinone8)
   (S)-Dihydroorotate + Ubiquinone-8 → Orotate + Ubiquinol-8  (cytosol)

5. Orotate phosphoribosyltransferase, EC 2.4.2.10
   Orotidine 5'-phosphate + Diphosphate ⇌ Orotate + 5-Phospho-alpha-D-ribose 1-diphosphate  (cytosol)
   Genes: WP_080881263.1

6. Glutamine phosphoribosyldiphosphate amidotransferase, EC 2.4.2.14
   L-Glutamine + H2O + 5-Phospho-alpha-D-ribose 1-diphosphate → L-Glutamate + Diphosphate + 5-Phospho-beta-D-ribosylamine  (cytosol)

7. Phosphoribosylglycinamide synthase, EC 6.3.4.13
   ATP + Glycine + 5-Phospho-beta-D-ribosylamine ⇌ ADP + N1-(5-Phospho-D-ribosyl)glycinamide + H+ + Phosphate  (cytosol)
   Genes: WP_080881227.1

8. Phosphoribosylglycinamide formyltransferase, EC 2.1.2.2
   10-Formyltetrahydrofolate + N1-(5-Phospho-D-ribosyl)glycinamide ⇌ N2-Formyl-N1-(5-phospho-D-ribosyl)glycinamide + H+ + 5,6,7,8-Tetrahydrofolate  (cytosol)

9. Orotidine-5'-phosphate decarboxylase, EC 4.1.1.23
   H+ + Orotidine 5'-phosphate → CO2 + UMP  (cytosol)
   Genes: WP_006351552.1

10. Phosphoribosylaminoimidazole synthase, EC 6.3.3.1
   ATP + 2-(Formamido)-N1-(5-phospho-D-ribosyl)acetamidine → ADP + 5-amino-1-(5-phospho-D-ribosyl)imidazole + 2 H+ + Phosphate  (cytosol)

11. Phosphoribosylaminoimidazolesuccinocarboxamide synthase, EC 6.3.2.6
   5-amino-1-(5-phospho-D-ribosyl)imidazole-4-carboxylate + L-Aspartate + ATP → (S)-2-[5-Amino-1-(5-phospho-D-ribosyl)imidazole-4-carboxamido]succinate + ADP + H+ + Phosphate  (cytosol)

12. Adenylosuccinate lyase, EC 4.3.2.2
   (S)-2-[5-Amino-1-(5-phospho-D-ribosyl)imidazole-4-carboxamido]succinate ⇌ 5-Amino-1-(5-Phospho-D-ribosyl)imidazole-4-carboxamide + Fumarate  (cytosol)
   Genes: WP_080881823.1

13. Adenylsuccinate lyase, EC 4.3.2.2
   N6-(1,2-Dicarboxyethyl)-AMP ⇌ AMP + Fumarate  (cytosol)
   Genes: WP_080881823.1

14. Adenylosuccinate synthase, EC 6.3.4.4
   L-Aspartate + GTP + IMP → N6-(1,2-Dicarboxyethyl)-AMP + GDP + 2 H+ + Phosphate  (cytosol)
   Genes: WP_080881824.1

15. Guanylate kinase  GMPdATP, EC 2.7.4.8
   DATP + GMP ⇌ DADP + GDP  (cytosol)
   Genes: WP_080881279.1 or WP_080881761.1

16. GMP reductase, EC 1.7.1.7
   GMP + 2 H+ + Nicotinamide adenine dinucleotide phosphate - reduced → IMP + Nicotinamide adenine dinucleotide phosphate + Ammonium  (cytosol)
   Genes: WP_080881825.1

17. IMP cyclohydrolase, EC 3.5.4.10
   H2O + IMP ⇌ 5-Formamido-1-(5-phospho-D-ribosyl)imidazole-4-carboxamide  (cytosol)

18. IMP dehydrogenase, EC 1.1.1.205
   H2O + IMP + Nicotinamide adenine dinucleotide → H+ + Nicotinamide adenine dinucleotide - reduced + Xanthosine 5'-phosphate  (cytosol)
   Genes: WP_006352058.1

19. GMP synthase, EC 6.3.5.2
   ATP + L-Glutamine + H2O + Xanthosine 5'-phosphate → AMP + L-Glutamate + GMP + 2 H+ + Diphosphate  (cytosol)
   Genes: WP_080881112.1